target_model_Cluster36_t1pks_otherks (kaist-sbml/gem): Tryptophan metabolism
Organism: an organism or community that the file does not name
6 reactions and 14 genes.

reaction | equation | compartment | EC | gene rule | PMID
R04323: 2-Amino-3-carboxymuconate semialdehyde carboxy-lyase | aminocarboxymuconate semialdehyde + H+ <=> 2-aminomuconic 6-semialdehyde + CO2 | cytoplasm | - | SAP1_RS07700 or SAP1_RS33220 or SAP1_RS33215 or SAP1_RS19920 or SAP1_RS32590 or SAP1_RS21785 or SAP1_RS37520 or SAP1_RS19730 or SAP1_RS18605 or SAP1_RS07520 | -
R04911: Aryl-formylamine amidohydrolase | H2O + 5-hydroxy-N-formylkynurenine <=> Formate + H+ + 5-hydroxy-L-kynurenine | cytoplasm | - | SAP1_RS19900 | -
R01959: N-Formyl-L-kynurenine amidohydrolase | Formate + H+ + L-Kynurenine <=> L-Formylkynurenine + H2O | cytoplasm | - | SAP1_RS19900 | -
R00988: N-Formylanthranilate amidohydrolase | N-Formylanthranilate + H2O <=> Formate + Anthranilate + H+ | cytoplasm | - | SAP1_RS19900 | -
R00679: L-tryptophan:oxygen 2-oxidoreductase (decarboxylating) | O2 + L-Tryptophan <=> CO2 + H2O + indole-3-acetamide | cytoplasm | - | SAP1_RS35515 | -
R03096: Indole-3-acetamide amidohydrolase | indole-3-acetamide + H2O <=> Ammonium + (indol-3-yl)acetate | cytoplasm | - | SAP1_RS37820 or SAP1_RS34500 | -

Genes: SAP1_RS37820, SAP1_RS34500, SAP1_RS07700, SAP1_RS33220, SAP1_RS33215, SAP1_RS19920, SAP1_RS32590, SAP1_RS21785, SAP1_RS37520, SAP1_RS19730, SAP1_RS18605, SAP1_RS07520, SAP1_RS19900, SAP1_RS35515